Glutathione metabolism - Aeromonas veronii TH0426
KEGG pathway avo00480
Organism: Aeromonas veronii TH0426 (Prokaryotes > Bacteria > other Gammaproteobacteria > Aeromonas)
Genes are placed on KEGG's reference pathway by orthology. The organism may not use every step.
Class: Metabolism > Metabolism of other amino acids

Glutathione biosynthesis, glutamate => glutathione (module M00118, complete in this genome):
1) L-Glutamate => gamma-L-Glutamyl-L-cysteine. ATP + L-Glutamate + L-Cysteine <=> ADP + Orthophosphate + gamma-L-Glutamyl-L-cysteine (R00894, EC 6.3.2.2). Catalysed by glutamate---cysteine ligase: AMS64_19975.
2) gamma-L-Glutamyl-L-cysteine => Glutathione. ATP + gamma-L-Glutamyl-L-cysteine + Glycine <=> ADP + Orthophosphate + Glutathione (R00497, EC 6.3.2.3). Catalysed by glutathione synthase: AMS64_17900.

Further reactions:
- NADPH + Glutathione disulfide => NADP+ + Glutathione. 2 Glutathione + NADP+ <=> Glutathione disulfide + NADPH + H+ (R00115, EC 1.8.1.7). Catalysed by glutathione reductase (NADPH): AMS64_00335.
- Glutathione => Glutathione disulfide. Hydrogen peroxide + 2 Glutathione <=> Glutathione disulfide + 2 H2O (R00274, EC 1.11.1.9). Catalysed by glutathione peroxidase: AMS64_10995, AMS64_20430.
- Glutathione => Cys-Gly + L-Glutamate. Glutathione + H2O <=> Cys-Gly + L-Glutamate (R00494, EC 3.4.19.13). Catalysed by gamma-glutamyltranspeptidase / glutathione hydrolase: AMS64_17105.
- Cys-Gly => Glycine + L-Cysteine. Cys-Gly + H2O <=> L-Cysteine + Glycine (R00899, EC 3.4.11.1, 3.4.11.2, 3.4.11.23, 3.4.13.-). Catalysed by leucyl aminopeptidase: AMS64_02350, AMS64_08465; aminopeptidase N: pepN (AMS64_09520); dipeptidase D: AMS64_19300; PepB aminopeptidase: AMS64_11620, AMS64_11625.
- Glutathione + L-Amino acid => (5-L-Glutamyl)-L-amino acid + Cys-Gly. Glutathione + L-Amino acid <=> Cys-Gly + (5-L-Glutamyl)-L-amino acid (R01262, EC 2.3.2.2). Catalysed by gamma-glutamyltranspeptidase / glutathione hydrolase: AMS64_17105.
- RX + Glutathione => R-S-Glutathione. RX + Glutathione <=> Halide + R-S-Glutathione (R03522, EC 2.5.1.18). Catalysed by glutathione S-transferase: AMS64_07555, AMS64_09405, AMS64_17700, AMS64_02250.
- R-S-Glutathione => R-S-Cysteinylglycine + L-Glutamate. R-S-Glutathione + H2O <=> R-S-Cysteinylglycine + L-Glutamate (R03916, EC 2.3.2.2). Catalysed by gamma-glutamyltranspeptidase / glutathione hydrolase: AMS64_17105.
- R-S-Cysteinylglycine => S-Substituted L-cysteine + Glycine. R-S-Cysteinylglycine + H2O <=> S-Substituted L-cysteine + Glycine (R04951, EC 3.4.11.1, 3.4.11.2, 3.4.11.23, 3.4.13.-). Catalysed by leucyl aminopeptidase: AMS64_02350, AMS64_08465; aminopeptidase N: pepN; dipeptidase D: AMS64_19300; PepB aminopeptidase: AMS64_11620, AMS64_11625.
- Glutathione => Glutathione disulfide. 2 Glutathione + ROOH <=> Glutathione disulfide + H2O + ROH (R12578, EC 1.11.1.27). Catalysed by glutaredoxin/glutathione-dependent peroxiredoxin: AMS64_17475.
- NADP+ => NADPH. Isocitrate + NADP+ <=> 2-Oxoglutarate + CO2 + NADPH + H+ (R00267, EC 1.1.1.42). Catalysed by isocitrate dehydrogenase: AMS64_12855.
- L-Ornithine => Putrescine. L-Ornithine <=> Putrescine + CO2 (R00670, EC 4.1.1.17). Catalysed by ornithine decarboxylase: AMS64_17465.
- Putrescine => Spermidine. S-Adenosylmethioninamine + Putrescine <=> 5'-Methylthioadenosine + Spermidine (R01920, EC 2.5.1.16). Catalysed by spermidine synthase: AMS64_01820.
- Cadaverine => Aminopropylcadaverine. S-Adenosylmethioninamine + Cadaverine <=> 5'-Methylthioadenosine + Aminopropylcadaverine (R08359, EC 2.5.1.16). Catalysed by spermidine synthase: AMS64_01820.

Modules complete in this genome:
- Glutathione biosynthesis, glutamate => glutathione (M00118)
